GCA_014131695.1 (dienerlab/2026_strain_course): inosine 5'-phosphate degradation
Organism: an organism or community that the file does not name
13 reactions and 4 genes.

reaction | equation | compartment | EC | gene rule | PMID
IMP:NAD+ oxidoreductase | H2O + NAD + IMP <=> H+ + NADH + XMP | cytosol | 1.1.1.205 | CP036346_1_1064 | -
Adenosine:phosphate alpha-D-ribosyltransferase | Phosphate + Adenosine <=> Adenine + Ribose 1-phosphate | cytosol | 2.4.2.1 | CP036346_1_2422 or CP036346_1_461 | -
Deoxyadenosine:orthophosphate ribosyltransferase | Phosphate + Deoxyadenosine <=> Adenine + deoxyribose-1-phosphate | cytosol | 2.4.2.1 | CP036346_1_2422 or CP036346_1_461 | -
Deoxyguanosine:orthophosphate ribosyltransferase | Phosphate + Deoxyguanosine <=> Guanine + deoxyribose-1-phosphate | cytosol | 2.4.2.2, 2.4.2.4 | CP036346_1_2044 or CP036346_1_2422 or CP036346_1_461 | -
guanosine:phosphate alpha-D-ribosyltransferase | Phosphate + Guanosine <=> Ribose 1-phosphate + Guanine | cytosol | 2.4.2.1 | CP036346_1_2422 or CP036346_1_461 | -
inosine:phosphate alpha-D-ribosyltransferase | Phosphate + Inosine <=> Ribose 1-phosphate + HYXN | cytosol | 2.4.2.1 | CP036346_1_2422 or CP036346_1_461 | -
Deoxyinosine:orthophosphate ribosyltransferase | Phosphate + Deoxyinosine <=> HYXN + deoxyribose-1-phosphate | cytosol | 2.4.2.2, 2.4.2.4 | CP036346_1_2044 or CP036346_1_2422 or CP036346_1_461 | -
deoxyuridine:orthophosphate 2-deoxy-D-ribosyltransferase | Phosphate + Deoxyuridine <=> Uracil + deoxyribose-1-phosphate | cytosol | 2.4.2.2, 2.4.2.4 | CP036346_1_2044 or CP036346_1_2422 or CP036346_1_461 | -
purine-nucleoside:phosphate ribosyltransferase | Phosphate + Nebularine <=> Ribose 1-phosphate + Purine | cytosol | 2.4.2.1 | CP036346_1_2422 or CP036346_1_461 | -
N-Ribosylnicotinamide:orthophosphate ribosyltransferase | Phosphate + N-Ribosylnicotinamide => H+ + Ribose 1-phosphate + Nicotinamide | cytosol | 2.4.2.1 | CP036346_1_2422 or CP036346_1_461 | -
Nicotinate D-ribonucleoside:orthophosphate ribosyltransferase | Phosphate + Nicotinate D-ribonucleoside => H+ + Ribose 1-phosphate + Niacin | cytosol | 2.4.2.1 | CP036346_1_2422 or CP036346_1_461 | -
Xanthosine:orthophosphate ribosyltransferase | Phosphate + Xanthosine => Ribose 1-phosphate + XAN | cytosol | 2.4.2.1 | CP036346_1_2422 or CP036346_1_461 | -
6-thioinosine 5'-monophosphate:NAD+ oxidoreductase | H2O + NAD + 6-Thioinosine 5'-monophosphate <=> H+ + NADH + 6-Thioxanthine 5'-monophosphate | cytosol | 1.1.1.205 | CP036346_1_1064 | -